Cardiolipin Biosynthesis CL(i-14:0/i-17:0/i-17:0/22:0) (PW477352)

Organism: Homo sapiens
Category: Metabolic

Description
Cardiolipin (CL) is an important component of the inner mitochondrial membrane where it constitutes about 20% of the total lipid composition. It is essential for the optimal function of numerous enzymes that are involved in mitochondrial energy metabolism (Wikipedia). Cardiolipin biosynthesis occurs mainly in the mitochondria, but there also exists an alternative synthesis route for CDP-diacylglycerol that takes place in the endoplasmic reticulum. This second route may supplement this pathway. All membrane-localized enzymes are coloured dark green in the image. First, dihydroxyacetone phosphate (or glycerone phosphate) from glycolysis is used by the cytosolic enzyme glycerol-3-phosphate dehydrogenase [NAD(+)] to synthesize sn-glycerol 3-phosphate. Second, the mitochondrial outer membrane enzyme glycerol-3-phosphate acyltransferase esterifies an acyl-group to the sn-1 position of sn-glycerol 3-phosphate to form 1-acyl-sn-glycerol 3-phosphate (lysophosphatidic acid or LPA). Third, the enzyme 1-acyl-sn-glycerol-3-phosphate acyltransferase converts LPA into phosphatidic acid (PA or 1,2-diacyl-sn-glycerol 3-phosphate) by esterifying an acyl-group to the sn-2 position of the glycerol backbone. PA is then transferred to the inner mitochondrial membrane to continue cardiolipin synthesis. Fourth, magnesium-dependent phosphatidate cytidylyltransferase catalyzes the conversion of PA into CDP-diacylglycerol. Fifth, CDP-diacylglycerol--glycerol-3-phosphate 3-phosphatidyltransferase synthesizes phosphatidylglycerophosphate (PGP). Sixth, phosphatidylglycerophosphatase and protein-tyrosine phosphatase dephosphorylates PGP to form phosphatidylglycerol (PG). Last, cardiolipin synthase catalyzes the synthesis of cardiolipin by transferring a phosphatidyl group from a second CDP-diacylglycerol to PG. It requires a divalent metal cation cofactor.

Proteins
Glycerol-3-phosphate dehydrogenase [NAD(+)], cytoplasmic (GPD1, P21695); 1-Acyl-sn-glycerol-3-phosphate acyltransferase epsilon (AGPAT5, Q9NUQ2); Phosphatidate cytidylyltransferase 2 (CDS2, O95674); CDP-diacylglycerol--glycerol-3-phosphate 3-phosphatidyltransferase, mitochondrial (PGS1, Q32NB8); Phosphatidylglycerophosphatase and protein-tyrosine phosphatase 1 (PTPMT1, Q8WUK0); Cardiolipin synthase (CRLS1, Q9UJA2); Glycerol-3-phosphate acyltransferase

Genes in the diagram
GPAM

Metabolites
CDP-DG(i-14:0/i-17:0); Coenzyme A; Cytidine monophosphate; Cytidine triphosphate; Dihydroxyacetone phosphate; Glycerol 3-phosphate; Hydrogen Ion; Isoheptadecanoyl-CoA; Isotetradecanoyl-CoA; LysoPA(i-14:0/0:0); NAD; NADH; PA(i-14:0/i-17:0); PG(16:0/16:0); PGP(i-14:0/i-17:0); Phosphate; Pyrophosphate; Water

Reactions among these elements
1. Dihydroxyacetone phosphate + NADH => Glycerol 3-phosphate + NAD; enzyme: Glycerol-3-phosphate dehydrogenase [NAD(+)], cytoplasmic (GPD1)
2. Isotetradecanoyl-CoA + Glycerol 3-phosphate => Coenzyme A + LysoPA(i-14:0/0:0); enzyme: Glycerol-3-phosphate acyltransferase (GPAM)
3. LysoPA(i-14:0/0:0) + Isoheptadecanoyl-CoA => PA(i-14:0/i-17:0) + Coenzyme A; enzyme: 1-Acyl-sn-glycerol-3-phosphate acyltransferase epsilon (AGPAT5)
4. Cytidine triphosphate + PA(i-14:0/i-17:0) => Pyrophosphate + CDP-DG(i-14:0/i-17:0); enzyme: Phosphatidate cytidylyltransferase 2 (CDS2)
5. CDP-DG(i-14:0/i-17:0) + Glycerol 3-phosphate => PGP(i-14:0/i-17:0) + Cytidine monophosphate; enzyme: CDP-diacylglycerol--glycerol-3-phosphate 3-phosphatidyltransferase, mitochondrial (PGS1)

References
PMID 16678169, PMID 21173190, PMID 22409430, PMID 18238778, PMID 16460752